A KEGG organism pathway
Organism: Bombilactobacillus thymidiniphilus (Prokaryotes > Bacteria > Bacilli > Bombilactobacillus)
The steps and any description are KEGG's general ones. This genome's genes are matched to them by orthology.

Reactions
  2-Hydroxymuconate <=> gamma-Oxalocrotonate (R03966, EC 5.3.2.6). Catalysed by 4-oxalocrotonate tautomerase: MOO47_07225.
  2-Hydroxy-5-methyl-cis,cis-muconate <=> 2-Oxo-5-methyl-cis-muconate (R05389, EC 5.3.2.6). Catalysed by 4-oxalocrotonate tautomerase: MOO47_07225.
  2-Carboxy-2,5-dihydro-5-oxofuran-2-acetate => 2-Oxo-2,3-dihydrofuran-5-acetate. 2-Carboxy-2,5-dihydro-5-oxofuran-2-acetate <=> 2-Oxo-2,3-dihydrofuran-5-acetate + CO2 (R03470, EC 4.1.1.44). Catalysed by 4-carboxymuconolactone decarboxylase: MOO47_07435.

Name of this pathway: Degradation of aromatic compounds - Bombilactobacillus thymidiniphilus
KEGG pathway bog01220
Class: Pathway map
